Inorganic Ion Transport and Metabolism in an organism or community that the file does not name
Subsystem of bin21.fa_assembly.RAST.mdl (vicru93/Community-scale-metabolic-modelling-in-AD), a genome-scale metabolic model of an organism or community that the file does not name. It holds 7 reactions and 12 genes.
The model file names no subsystems; reactions are grouped by the subsystem or pathway that their identifiers have in BiGG, VMH, KEGG or MetaCyc, so a group may be only a fragment of its pathway.

reaction | equation | compartment | EC | gene rule | PMID
rxn05150_c0: zinc transport via ABC system | H2O [cytosol] + ATP [cytosol] + Zn2+ [extracellular space] -> ADP [cytosol] + Phosphate [cytosol] + Zn2+ [cytosol] + H+ [cytosol] | several | 3.A.1.15.-, 7.2.2.s | bin21.fa_assembly.RAST.CDS.1123 and bin21.fa_assembly.RAST.CDS.225 and bin21.fa_assembly.RAST.CDS.1124 and bin21.fa_assembly.RAST.CDS.225_mRNA and bin21.fa_assembly.RAST.CDS.1123_mRNA and bin21.fa_assembly.RAST.CDS.1124_mRNA | -
rxn05528_c0: Copper-transporting ATPase | H2O [cytosol] + ATP [cytosol] + Cu2+ [cytosol] -> ADP [cytosol] + Phosphate [cytosol] + Cu2+ [extracellular space] + H+ [cytosol] | several | 3.6.3.-, 3.6.3.4 | bin21.fa_assembly.RAST.CDS.1919 and bin21.fa_assembly.RAST.CDS.2078 and bin21.fa_assembly.RAST.CDS.1172 and bin21.fa_assembly.RAST.CDS.495 | -
rxn05616_c0: magnesium transport in/out via permease (no H+) | Mg [cytosol] <-> Mg [extracellular space] | several | 1.A.35.-.- | bin21.fa_assembly.RAST.CDS.1112_mRNA and bin21.fa_assembly.RAST.CDS.1112 | -
rxn08715_c0: Mercury (Hg+2) ABC transporter (periplasm) | H2O [cytosol] + ATP [cytosol] + Hg2+ [cytosol] -> ADP [cytosol] + Phosphate [cytosol] + H+ [cytosol] + Hg2+ [extracellular space] | several | - | bin21.fa_assembly.RAST.CDS.1919 and bin21.fa_assembly.RAST.CDS.2078 and bin21.fa_assembly.RAST.CDS.1172 and bin21.fa_assembly.RAST.CDS.495 | -
rxn08502_e0: enterobactin Fe(III) binding (spontaneous) | Enterobactin + fe3 <-> Fe-enterochlin | extracellular space | - | - | -
rxn05153_c0: sulfate-transporting ATPase | H2O [cytosol] + ATP [cytosol] + Sulfate [extracellular space] -> ADP [cytosol] + Phosphate [cytosol] + Sulfate [cytosol] + H+ [cytosol] | several | 3.6.3.25 | - | -
rxn08233_c0: Chloride/proton antiport | H+ [cytosol] + 2 Cl- [extracellular space] -> H+ [extracellular space] + 2 Cl- [cytosol] | several | - | - | -

Genes: bin21.fa_assembly.RAST.CDS.1123, bin21.fa_assembly.RAST.CDS.225, bin21.fa_assembly.RAST.CDS.1124, bin21.fa_assembly.RAST.CDS.225_mRNA, bin21.fa_assembly.RAST.CDS.1123_mRNA, bin21.fa_assembly.RAST.CDS.1124_mRNA, bin21.fa_assembly.RAST.CDS.1919, bin21.fa_assembly.RAST.CDS.2078, bin21.fa_assembly.RAST.CDS.1172, bin21.fa_assembly.RAST.CDS.495, bin21.fa_assembly.RAST.CDS.1112_mRNA, bin21.fa_assembly.RAST.CDS.1112